Bacterial chemotaxis - Buchnera aphidicola Sg (Schizaphis graminum)
KEGG pathway bas02030
Organism: Buchnera aphidicola Sg (Schizaphis graminum) (Prokaryotes > Bacteria > Enterobacteria > Buchnera)
Derived from the reference map by orthology, which does not show that the pathway is active here.
Class: Cellular Processes > Cell motility

Genes:
  fliG (BUsg_068): flagellar motor switch protein FliG [K02410]
  fliM (BUsg_073): flagellar motor switch protein FliM [K02416]
  fliN (BUsg_074): flagellar motor switch protein FliN [K02417]
